# De Novo Triacylglycerol Biosynthesis TG(18:0/18:3(6Z,9Z,12Z)/18:3(6Z,9Z,12Z)) (SMP0089905, PW090925)

Organism: Rattus norvegicus
Category: Metabolic

## Description
A triglyceride (TG, triacylglycerol, TAG, or triacylglyceride) is an ester derived from glycerol and three fatty acids. Triglycerides are the main constituents of body fat in humans and other animals, as well as vegetable fat. They are also present in the blood to enable the bidirectional transference of adipose fat and blood glucose from the liver, and are a major component of human skin oils (Wikipedia). De novo biosynthesis of triglycerides is also known as the phosphatidic acid pathway, and it is mainly associated with the liver and adipose tissue. All membrane-localized enzymes are coloured dark green in the image. First, dihydroxyacetone phosphate (or glycerone phosphate) from glycolysis is used by the cytosolic enzyme glycerol-3-phosphate dehydrogenase [NAD(+)] to synthesize sn-glycerol 3-phosphate. Second, the mitochondrial outer membrane enzyme glycerol-3-phosphate acyltransferase esterifies an acyl-group to the sn-1 position of sn-glycerol 3-phosphate to form 1-acyl-sn-glycerol 3-phosphate (lysophosphatidic acid or LPA). The next three steps are localized to the endoplasmic reticulum membrane. The enzyme 1-acyl-sn-glycerol-3-phosphate acyltransferase converts LPA into phosphatidic acid (1,2-diacyl-sn-glycerol 3-phosphate) by esterifying an acyl-group to the sn-2 position of the glycerol backbone. Next, magnesium-dependent phosphatidate phosphatase catalyzes the conversion of phosphatidic acid into diacylglycerol. Last, the enzyme diacylglycerol O-acyltransferase synthesizes triacylglycerol from diacylglycerol and a fatty acyl-CoA.

## Reactions
1. NADH + Dihydroxyacetone phosphate + Hydrogen Ion => NAD + Glycerol 3-phosphate; enzyme: Glycerol-3-phosphate dehydrogenase [NAD(+)], cytoplasmic (Gpd1l)
2. Stearoyl-CoA + Glycerol 3-phosphate => Coenzyme A + LPA(18:0/0:0); enzyme: Glycerol-3-phosphate acyltransferase 2, mitochondrial (Gpat2)
3. Transport: LPA(18:0/0:0) [Mitochondrial Outer Membrane] => LPA(18:0/0:0) [Endoplasmic Reticulum Membrane]
4. LPA(18:0/0:0) + gamma-Linolenoyl-CoA => Coenzyme A + PA(18:0/18:3(6Z,9Z,12Z)); enzyme: 1-acylglycerol-3-phosphate O-acyltransferase 1
5. PA(18:0/18:3(6Z,9Z,12Z)) + Water => DG(18:0/18:3(6Z,9Z,12Z)/0:0) + Phosphate; enzyme: Lipin 2
6. DG(18:0/18:3(6Z,9Z,12Z)/0:0) + gamma-Linolenoyl-CoA => Coenzyme A + TG(18:0/18:3(6Z,9Z,12Z)/18:3(6Z,9Z,12Z)); enzyme: Diacylglycerol O-acyltransferase (Dgat1)

## Linked pathways
Glycolysis via Dihydroxyacetone phosphate

## Proteins
Glycerol-3-phosphate dehydrogenase [NAD(+)] (Gpd1l, D3ZAP9); Glycerol-3-phosphate acyltransferase 2, mitochondrial (Gpat2, D3ZI76); 1-acylglycerol-3-phosphate O-acyltransferase 1; Lipin 2; Diacylglycerol O-acyltransferase 1 (Dgat1, Q9ERM3)

## Metabolites
Coenzyme A; DG(18:0/18:3(6Z,9Z,12Z)/0:0); Dihydroxyacetone phosphate; Glycerol 3-phosphate; Hydrogen Ion; LPA(18:0/0:0); NAD; NADH; PA(18:0/18:3(6Z,9Z,12Z)); Phosphate; Stearoyl-CoA; TG(18:0/18:3(6Z,9Z,12Z)/18:3(6Z,9Z,12Z)); Water; gamma-Linolenoyl-CoA